One subsystem of Lactobacillus gasseri strain AL5 (Tjmoutinho/Lactobacillus), a genome-scale metabolic model of Lactobacillus gasseri: 4 reactions and 7 genes.
The model file names no subsystems; reactions are grouped by the subsystem or pathway that their identifiers have in BiGG, VMH, KEGG or MetaCyc, so a group may be only a fragment of its pathway.

reaction | equation | compartment | EC | gene rule | PMID
Methylthioadenosine methylthioribohydrolase | H2O + 5-Methylthioadenosine <=> Adenine + 5-Methylthio-D-ribose | cytosol | 3.2.2.16, 3.2.2.9 | 1596__SBML_DOT2SBML_DOT__peg_._1355 and 1596__SBML_DOT2SBML_DOT__peg_._1355 | -
S-Adenosyl-L-homocysteine homocysteinylribohydrolase | H2O + S-Adenosyl-homocysteine <=> Adenine + S-Ribosylhomocysteine | cytosol | 3.2.2.9 | 1596__SBML_DOT2SBML_DOT__peg_._1355 and 1596__SBML_DOT2SBML_DOT__peg_._1355 | -
ATP:L-methionine S-adenosyltransferase | H2O + ATP + L-Methionine => Phosphate + PPi + S-Adenosyl-L-methionine + H+ | cytosol | 2.5.1.6 | 1596__SBML_DOT2SBML_DOT__peg_._578 | -
3-Mercaptolactate:NAD+ oxidoreductase | NAD + 3-Mercaptolactate <=> NADH + H+ + Mercaptopyruvate | cytosol | 1.1.1.27 | 1596__SBML_DOT2SBML_DOT__peg_._1692 or 1596__SBML_DOT2SBML_DOT__peg_._2 or 1596__SBML_DOT2SBML_DOT__peg_._392 or 1596__SBML_DOT2SBML_DOT__peg_._86 or 1596__SBML_DOT2SBML_DOT__peg_._961 | -

Genes: 1596__SBML_DOT2SBML_DOT__peg_._1355, 1596__SBML_DOT2SBML_DOT__peg_._578, 1596__SBML_DOT2SBML_DOT__peg_._1692, 1596__SBML_DOT2SBML_DOT__peg_._2, 1596__SBML_DOT2SBML_DOT__peg_._392, 1596__SBML_DOT2SBML_DOT__peg_._86, 1596__SBML_DOT2SBML_DOT__peg_._961

Subsystem: Cysteine and methionine metabolism